Cardiolipin Biosynthesis CL(14:1(11Z)/16:1(9Z)/16:1(11Z)/26:0) (SMP0009307, PW010165)

Organism: Saccharomyces cerevisiae
Category: Metabolic

Summary
The biosynthesis of cardiolipin (CL) begins in the endoplasmic reticulum. Glycerone phosphate interacts with an NADPH resulting in the release of NADP and glycerol 3-phosphate. Glycerol 3-phosphate reacts with glycerol-3-phosphate O-acyltransferase resulting in the release of 1-acyl-sn-glycerol 3-phosphate (lysophosphatidic acid or LysoPA). The resulting compound reacts with an acyl-CoA via lysophosphatidate acyltransferase, resulting in the release of a phosphatidic acid (PA or 1,2-diacyl-sn-glycerol 3-phosphate). Phosphatidic acid is transported to the mitochondrial outer membrane. Once in, it gets transported into the mitochondrial inner membrane. The phosphatidic acid reacts with cytidine triphosphate through a phosphatidate cytidyltransferase resulting in the release of a CDP-diacylglycerol (CDP-DG). The resulting compound reacts with a glycerol 3-phosphate through a CDP-diacylglycerol-glycerol-3-phosphate 3-phosphatidyltransferase resulting in the release of cytidine monophosphate and phosphatidylglycerophosphate (PGP). PGP reacts with phosphatidylglycerophosphatase GEP4 resulting in the release of phosphatidylglycerol (PG). PG reacts with a CDP-DG through a cardiolipin synthase resulting in the release of CL and cytidine monophosphate. Cardiolipin remodelling begins with the removal of an acyl chain to form 1-monolysocardiolipin (1-MLCL) via the lipase Cld1p. This is followed by the enzyme Taz1p transferring an acyl chain from a phospholipid (e.g. phosphatidylcholine) to reform cardiolipin.

Proteins
Glycerol-3-phosphate O-acyltransferase 2 (GPT2, P36148); Glycerol-3-phosphate O-acyltransferase 1 (SCT1, P32784); acyl-CoA:lyso-phospholipid acyltransferase (ALE1, Q08548); Probable 1-acyl-sn-glycerol-3-phosphate acyltransferase (SLC1, P33333); Lipase 4 (TGL4, P36165); Lysophosphatidic acid:oleoyl-CoA acyltransferase 1 (LOA1, Q06508); Lipase 5 (TGL5, Q12043); CDP-diacylglycerol--glycerol-3-phosphate 3-phosphatidyltransferase (PGS1, P25578); Phosphatidate cytidylyltransferase, mitochondrial (TAM41, P53230); Phosphatidylglycerophosphatase GEP4, mitochondrial (GEP4, P38812); Protein UPS1, mitochondrial (UPS1, Q05776); Mitochondrial distribution and morphology protein 34 (MDM34, P53083); Phosphatidate cytidylyltransferase (CDS1, P38221); Mitochondrial distribution and morphology protein 35 (MDM35, O60200); Maintenance of mitochondrial morphology protein 1 (MMM1, P41800); Mitochondrial distribution and morphology protein 10 (MDM10, P18409); Mitochondrial distribution and morphology protein 12 (MDM12, Q92328); Cardiolipin synthase (CMP-forming) (CRD1, Q07560); lipase Cldp1 (CENPK1137D_3078, N1P9W4); transacylase Taz1p (CENPK1137D_1833, N1NWI7)

Metabolites
(2E)-Hexadecenoyl-CoA; 1-MLCL(0:0/16:0/16:0/16:0); 1-palmitoylglycerol 3-phosphate; 2-MLCL(16:0/16:0/16:0/0:0); CDP-DG(14:1(11Z)/16:1(9Z)); CDP-DG(16:1(11Z)/26:0); CL(14:1(11Z)/16:1(9Z)/16:1(11Z)/26:0); Coenzyme A; Cytidine monophosphate; Cytidine triphosphate; Glycerol 3-phosphate; Glycerone phosphate; Hydrogen Ion; NADP; NADPH; PA(14:1(11Z)/16:1(9Z)); PG(14:1(11Z)/16:1(9Z)); PGP(14:1(11Z)/16:1(9Z)); Palmityl-CoA; Phosphate; Pyrophosphate; Water

Reactions
1. Hydrogen Ion + Glycerone phosphate + NADPH => NADP + Glycerol 3-phosphate
2. (2E)-Hexadecenoyl-CoA + Glycerol 3-phosphate => Coenzyme A + 1-palmitoylglycerol 3-phosphate; catalysed by Glycerol-3-phosphate O-acyltransferase (GPT2, SCT1)
3. Palmityl-CoA + 1-palmitoylglycerol 3-phosphate => Coenzyme A + PA(14:1(11Z)/16:1(9Z)); catalysed by oleoyl-CoA: lysophosphatidate acyltransferase (LOA1, ALE1, TGL4, SLC1, TGL5)
4. Transport: PA(14:1(11Z)/16:1(9Z)) [Mitochondrial Outer Membrane] => PA(14:1(11Z)/16:1(9Z)) [Inner Membrane]; transporter: Ups1/Mdm35p heterodimer (UPS1, MDM35)
5. Transport: PA(14:1(11Z)/16:1(9Z)) [Endoplasmic Reticulum] => PA(14:1(11Z)/16:1(9Z)) [Mitochondrial Outer Membrane]; transporter: ERMES COMPLEX (MMM1, MDM12, MDM10, MDM34)
6. Cytidine triphosphate + Hydrogen Ion + PA(14:1(11Z)/16:1(9Z)) => CDP-DG(14:1(11Z)/16:1(9Z)) + Pyrophosphate; catalysed by Phosphatidate cytidylyltransferase (CDS1, TAM41); EC 2.7.7.41
7. CDP-DG(14:1(11Z)/16:1(9Z)) + Glycerol 3-phosphate => Cytidine monophosphate + Hydrogen Ion + PGP(14:1(11Z)/16:1(9Z)); catalysed by CDP-diacylglycerol--glycerol-3-phosphate 3-phosphatidyltransferase (PGS1); EC 2.7.8.5
8. Water + PGP(14:1(11Z)/16:1(9Z)) => PG(14:1(11Z)/16:1(9Z)) + Phosphate; catalysed by Phosphatidylglycerophosphatase GEP4, mitochondrial (GEP4); EC 3.1.3.27
9. PG(14:1(11Z)/16:1(9Z)) + CDP-DG(16:1(11Z)/26:0) => Cytidine monophosphate + CL(14:1(11Z)/16:1(9Z)/16:1(11Z)/26:0) + Hydrogen Ion; catalysed by Cardiolipin synthase (CMP-forming) (CRD1); EC 2.7.8.41
10. CL(14:1(11Z)/16:1(9Z)/16:1(11Z)/26:0) => CL(14:1(11Z)/16:1(9Z)/16:1(11Z)/26:0) (the change is not specified)
11. CL(14:1(11Z)/16:1(9Z)/16:1(11Z)/26:0) => 1-MLCL(0:0/16:0/16:0/16:0); catalysed by lipase Cldp1 (CENPK1137D_3078)
12. 1-MLCL(0:0/16:0/16:0/16:0) => 2-MLCL(16:0/16:0/16:0/0:0)
13. 2-MLCL(16:0/16:0/16:0/0:0) => 2-MLCL(16:0/16:0/16:0/0:0) (the change is not specified)
14. 2-MLCL(16:0/16:0/16:0/0:0) => CL(14:1(11Z)/16:1(9Z)/16:1(11Z)/26:0); catalysed by transacylase Taz1p (CENPK1137D_1833)